Transport [c, lp] in Saccharomyces cerevisiae S288C
Subsystem of The Consensus Genome-Scale Metabolic Model of Yeast (hongzhonglu/digital_cell_course), a genome-scale metabolic model of Saccharomyces cerevisiae S288C. It holds 34 reactions.

1. ergosterol transport (r_1759)
   ergosterol [cytoplasm] <=> ergosterol [lipid particle]

2. H+ diffusion (r_1827)
   H+ [cytoplasm] <=> H+ [lipid particle]

3. coenzyme A: cytoplasm to LP (r_2125)
   CoA [cytoplasm] <=> CoA [lipid particle]
   Evidence: PMID 22672422
   Note: MetaNetX ID curated (PR #220)

4. hexadecanoate (n-C16:0) transport, cytoplasm-lipid particle (r_3571)
   palmitate [cytoplasm] <=> palmitate [lipid particle]

5. hexadecenoate (n-C16:1) transport, cytoplasm-lipid particle (r_3572)
   palmitoleate [cytoplasm] <=> palmitoleate [lipid particle]

6. octadecanoate (n-C18:0) transport, cytoplasm-lipid particle (r_3573)
   stearate [cytoplasm] <=> stearate [lipid particle]

7. octadecenoate (n-C18:1) transport, cytoplasm-lipid particle (r_3574)
   oleate [cytoplasm] <=> oleate [lipid particle]

8. lauroyl-CoA transport, cytoplasm-lipid particle (r_3575)
   lauroyl-CoA [cytoplasm] <=> lauroyl-CoA [lipid particle]

9. myristoyl-CoA transport, cytoplasm-lipid particle (r_3576)
   myristoyl-CoA [cytoplasm] <=> myristoyl-CoA [lipid particle]

10. palmitoyl-CoA transport, cytoplasm-lipid particle (r_3577)
   palmitoyl-CoA [cytoplasm] <=> palmitoyl-CoA [lipid particle]

11. palmitoleoyl-CoA transport, cytoplasm-lipid particle (r_3578)
   palmitoleoyl-CoA(4-) [cytoplasm] <=> palmitoleoyl-CoA(4-) [lipid particle]

12. stearoyl-CoA transport, cytoplasm-lipid particle (r_3579)
   stearoyl-CoA [cytoplasm] <=> stearoyl-CoA [lipid particle]

13. oleoyl-CoA transport, cytoplasm-lipid particle (r_3580)
   oleoyl-CoA [cytoplasm] <=> oleoyl-CoA [lipid particle]

14. glycerol 3-phosphate transport, cytoplasm-lipid particle (r_3581)
   glycerol 3-phosphate [cytoplasm] <=> glycerol 3-phosphate [lipid particle]

15. dihydroxyacetone phosphate transport, cytoplasm-lipid particle (r_3582)
   dihydroxyacetone phosphate [cytoplasm] <=> dihydroxyacetone phosphate [lipid particle]

16. NADPH transport, cytoplasm-lipid particle (r_3583)
   NADPH [cytoplasm] <=> NADPH [lipid particle]

17. NADP(+) transport, cytoplasm-lipid particle (r_3584)
   NADP(+) [cytoplasm] <=> NADP(+) [lipid particle]

18. ATP transport, cytoplasm-lipid particle (r_3585)
   ATP [cytoplasm] <=> ATP [lipid particle]

19. AMP transport, cytoplasm-lipid particle (r_3586)
   AMP [cytoplasm] <=> AMP [lipid particle]

20. diphosphate transport, cytoplasm-lipid particle (r_3587)
   diphosphate [cytoplasm] <=> diphosphate [lipid particle]

21. diglyceride (1-16:0, 2-16:1) transport, cytoplasm-lipid particle (r_3588)
   diglyceride (1-16:0, 2-16:1) [cytoplasm] <=> diglyceride (1-16:0, 2-16:1) [lipid particle]

22. diglyceride (1-16:1, 2-16:1) transport, cytoplasm-lipid particle (r_3589)
   diglyceride (1-16:1, 2-16:1) [cytoplasm] <=> diglyceride (1-16:1, 2-16:1) [lipid particle]

23. diglyceride (1-18:0, 2-16:1) transport, cytoplasm-lipid particle (r_3590)
   diglyceride (1-18:0, 2-16:1) [cytoplasm] <=> diglyceride (1-18:0, 2-16:1) [lipid particle]

24. diglyceride (1-18:1, 2-16:1) transport, cytoplasm-lipid particle (r_3591)
   diglyceride (1-18:1, 2-16:1) [cytoplasm] <=> diglyceride (1-18:1, 2-16:1) [lipid particle]

25. diglyceride (1-16:0, 2-18:1) transport, cytoplasm-lipid particle (r_3592)
   diglyceride (1-16:0, 2-18:1) [cytoplasm] <=> diglyceride (1-16:0, 2-18:1) [lipid particle]

26. diglyceride (1-16:1, 2-18:1) transport, cytoplasm-lipid particle (r_3593)
   diglyceride (1-16:1, 2-18:1) [cytoplasm] <=> diglyceride (1-16:1, 2-18:1) [lipid particle]

27. diglyceride (1-18:0, 2-18:1) transport, cytoplasm-lipid particle (r_3594)
   diglyceride (1-18:0, 2-18:1) [cytoplasm] <=> diglyceride (1-18:0, 2-18:1) [lipid particle]

28. diglyceride (1-18:1, 2-18:1) transport, cytoplasm-lipid particle (r_3595)
   diglyceride (1-18:1, 2-18:1) [cytoplasm] <=> diglyceride (1-18:1, 2-18:1) [lipid particle]

29. H2O transport, cytoplasm-lipid particle (r_3596)
   H2O [cytoplasm] <=> H2O [lipid particle]

30. glycerol transport, lipid particle-cytoplasm (r_3597)
   glycerol [lipid particle] <=> glycerol [cytoplasm]

31. docosanoyl-CoA transport, lipid particle-cytoplasm (r_3598)
   docosanoyl-CoA [lipid particle] <=> docosanoyl-CoA [cytoplasm]

32. tetracosanoyl-CoA transport, lipid particle-cytoplasm (r_3599)
   tetracosanoyl-CoA [lipid particle] <=> tetracosanoyl-CoA [cytoplasm]

33. hexacosanoyl-CoA transport, lipid particle-cytoplasm (r_3600)
   hexacosanoyl-CoA [lipid particle] <=> hexacosanoyl-CoA [cytoplasm]

34. farnesyl diphosphate transport (r_4604)
   farnesyl diphosphate [cytoplasm] <=> farnesyl diphosphate [lipid particle]
   Note: added after Gapfilling (PR #185); seed:rxn13290; unknown transporter